A KEGG organism pathway
Organism: Salmonella enterica subsp. enterica serovar Heidelberg CFSAN002069 (Prokaryotes > Bacteria > Enterobacteria > Salmonella)
The steps and any description are KEGG's general ones. This genome's genes are matched to them by orthology.
Only part of this genome's gene assignments is listed here.

## Reactions
1D-myo-Inositol 3-phosphate => myo-Inositol. 1D-myo-Inositol 3-phosphate + H2O <=> myo-Inositol + Orthophosphate (R01187, EC 3.1.3.25). Catalysed by myo-inositol-1(or 4)-monophosphatase: CFSAN002069_19035.
Inositol 1-phosphate => myo-Inositol. Inositol 1-phosphate + H2O <=> myo-Inositol + Orthophosphate (R01185, EC 3.1.3.25). Catalysed by myo-inositol-1(or 4)-monophosphatase: CFSAN002069_19035.
Glycerone phosphate => D-Glyceraldehyde 3-phosphate. D-Glyceraldehyde 3-phosphate <=> Glycerone phosphate (R01015, EC 5.3.1.1). Catalysed by triosephosphate isomerase (TIM): CFSAN002069_11665.
myo-Inositol 4-phosphate => myo-Inositol. myo-Inositol 4-phosphate + H2O <=> myo-Inositol + Orthophosphate (R01186, EC 3.1.3.25). Catalysed by myo-inositol-1(or 4)-monophosphatase: CFSAN002069_19035.

Name of this pathway: Inositol phosphate metabolism - Salmonella enterica subsp. enterica serovar Heidelberg CFSAN002069
KEGG pathway senh00562
Class: Metabolism > Carbohydrate metabolism
